# Secondary bile acid biosynthesis - Pseudoalteromonas sp. R3
KEGG pathway psrr00121
Organism: Pseudoalteromonas sp. R3 (Prokaryotes > Bacteria > other Gammaproteobacteria > Pseudoalteromonas)
The steps and any description are KEGG's general ones. This genome's genes are matched to them by orthology.
Class: Metabolism > Lipid metabolism

Genes:
- ELR70_16715: linear amide C-N hydrolase [K01442; EC 3.5.1.24]
- ELR70_00260
